MetaCyc:trans, trans-farnesyl diphosphate biosynthesis in an organism or community that the file does not name
Subsystem of Model Exported from COBRA Toolbox (emilpaulitz/PCM), a genome-scale metabolic model of an organism or community that the file does not name. It holds 7 reactions and 7 genes.

- [PR0101] Isopentenyl_diphosphate + Dimethylallyl_diphosphate + 0.44804 prot_standard -> Diphosphate, Pyrophosphate + Geranyl_diphosphate in the chloroplast. dimethylallyltranstransferase_d0 (EC 2.5.1.1), no gene assigned.
- [PR0101] Isopentenyl_diphosphate + Geranyl_diphosphate + 18.2868 prot_G00931 -> Diphosphate, Pyrophosphate + [PR010301] trans_trans-Farnesyl_diphosphate in the chloroplast. (2E,6E)-farnesyl diphosphate synthase (EC 2.5.1.10), encoded by ATAre_6_3G23510.
- [PR0101] Isopentenyl_diphosphate + Geranyl_diphosphate + 18.233 prot_G00883 -> Diphosphate, Pyrophosphate + [PR010301] trans_trans-Farnesyl_diphosphate in the chloroplast. (2E,6E)-farnesyl diphosphate synthase (EC 2.5.1.10), encoded by ATAre_6_3G23540.
- [PR0101] Isopentenyl_diphosphate + Geranyl_diphosphate + 18.3294 prot_G00841 -> Diphosphate, Pyrophosphate + [PR010301] trans_trans-Farnesyl_diphosphate in the chloroplast. (2E,6E)-farnesyl diphosphate synthase (EC 2.5.1.10), encoded by ATAre_6_3G23560.
- [PR0101] Isopentenyl_diphosphate + Geranyl_diphosphate + 18.1525 prot_G00856 -> Diphosphate, Pyrophosphate + [PR010301] trans_trans-Farnesyl_diphosphate in the chloroplast. (2E,6E)-farnesyl diphosphate synthase (EC 2.5.1.10), encoded by ATAre_6_3G37910.
- [PR0101] Isopentenyl_diphosphate + Geranyl_diphosphate + 17.61 prot_G00613 + 16.6321 prot_G00982 -> Diphosphate, Pyrophosphate + [PR010301] trans_trans-Farnesyl_diphosphate in the chloroplast. (2E,6E)-farnesyl diphosphate synthase (EC 2.5.1.10), encoded by ATAre_6_2G18530 and ATAre_6_4G45540.
- [PR0101] Isopentenyl_diphosphate + Geranyl_diphosphate + 16.6321 prot_G00982 + 18.9518 prot_G01172 -> Diphosphate, Pyrophosphate + [PR010301] trans_trans-Farnesyl_diphosphate in the chloroplast. (2E,6E)-farnesyl diphosphate synthase (EC 2.5.1.10), encoded by ATAre_6_4G43870 and ATAre_6_4G45540.

Genes: ATAre_6_3G23510, ATAre_6_3G23540, ATAre_6_3G23560, ATAre_6_3G37910, ATAre_6_2G18530, ATAre_6_4G45540, ATAre_6_4G43870